Phenylalanine metabolism in Synechocystis sp. PCC 6803
Subsystem of Path2Models BMID000000140469, a genome-scale metabolic model of Synechocystis sp. PCC 6803. It holds 10 reactions and 12 genes.
The model assigns no subsystems; reactions are grouped by the KEGG pathway of their KEGG reaction, so a group may be only a fragment of its pathway. Arrows are two-way because the pipeline did not curate directions.

1. L-Phenylalanine:2-oxoglutarate aminotransferase (MNXR32168_i), EC 2.6.1.1, 2.6.1.24, 2.6.1.42, 2.6.1.5, 2.6.1.57, 2.6.1.58, 2.6.1.60, 2.6.1.7, 2.6.1.9
   2-oxoglutarate + L-phenylalanine ⇌ keto-phenylpyruvate + L-glutamate  (intracellular)
   Genes: sll1958 or sll0402 or MetaCyc_GJOT_303_MONOMER or MetaCyc_GJOT_2279_MONOMER or MetaCyc_GJOT_2337_MONOMER or MetaCyc_GJOT_2879_MONOMER

2. Phenylpyruvate:oxygen oxidoreductase (hydroxylating,decarboxylating) (MNXR4405_i), EC 1.13.11.27
   CO(2) + (2-hydroxyphenyl)acetate ⇌ keto-phenylpyruvate + dioxygen  (intracellular)
   Genes: slr0090

3. Phenethylamine:oxygen oxidoreductase (deaminating) (MNXR4149_i), EC 1.4.3.21, 1.4.3.22, 1.4.3.4, 1.4.3.6
   H2O + dioxygen + phenylethylamine ⇌ NH4(+) + hydrogen peroxide + phenylacetaldehyde  (intracellular)
   Genes: slr0782

4. 2-phenylacetamide amidohydrolase (MNXR706_i), EC 3.5.1.4
   H(+) + H2O + 2-phenylacetamide ⇌ H(+) + NH4(+) + phenylacetate  (intracellular)
   Genes: sll0828

5. L-phenylalanine:NAD+ oxidoreductase (deaminating) (MNXR7121_i), EC 1.4.1.20, 1.4.1.9
   H2O + NAD(+) + L-phenylalanine ⇌ H(+) + NADH(2-) + NH4(+) + keto-phenylpyruvate  (intracellular)
   Genes: sll0402 or sll1958

6. acetaldehyde:NAD+ oxidoreductase (CoA-acetylating) (MNXR353_i), EC 1.2.1.10
   H(+) + NADH(2-) + acetyl-CoA(4-) ⇌ CoA + acetaldehyde + NAD(+)  (intracellular)
   Genes: MetaCyc_GJOT_2647_MONOMER

7. Phenylethylalcohol:NAD+ oxidoreductase (MNXR15084_i), EC 1.1.1.1, 1.1.1.90
   H(+) + NADH(2-) + phenylacetaldehyde ⇌ 2-phenylethanol + NAD(+)  (intracellular)
   Genes: MetaCyc_GJOT_1851_MONOMER

8. L-Phenylalanine:oxygen oxidoreductase (deaminating) (MNXR10200_i), EC 1.4.3.2
   H2O + dioxygen + L-phenylalanine ⇌ NH4(+) + keto-phenylpyruvate + hydrogen peroxide  (intracellular)
   Genes: sll0402 or sll1958

9. L-phenylalanine:pyruvate aminotransferase (MNXR8072_i), EC 2.6.1.58
   pyruvate + L-phenylalanine ⇌ keto-phenylpyruvate + L-alanine zwitterion  (intracellular)
   Genes: sll0402 or sll1958

10. L-Phenylalanine:oxygen 2-oxidoreductase (decarboxylating) (MNXR59176_i), EC 1.11.1.21, 1.11.1.7
   dioxygen + L-phenylalanine ⇌ CO(2) + 2-phenylacetamide  (intracellular)
   Genes: sll1987

Genes: slr0782, slr0090, sll1958, sll0402, MetaCyc_GJOT_303_MONOMER, MetaCyc_GJOT_2279_MONOMER, MetaCyc_GJOT_2337_MONOMER, MetaCyc_GJOT_2879_MONOMER, sll0828, sll1987, MetaCyc_GJOT_2647_MONOMER, MetaCyc_GJOT_1851_MONOMER